One subsystem of S23_minglc_871_04-11-2021 (andreas-wagner-uzh/community-assembly-2022), a genome-scale metabolic model of an organism or community that the file does not name: 6 reactions.
The model file names no subsystems; reactions are grouped by the subsystem or pathway that their identifiers have in BiGG, VMH, KEGG or MetaCyc, so a group may be only a fragment of its pathway.

- 2,5-Diamino-6-(5'-triphosphoryl-3',4'-trihydroxy-2'-oxopentyl)- amino-4-oxopyrimidine -> H2O + ahdt in the cytosol. 2-Amino-4-hydroxy-6-(erythro-1,2,3-trihydroxypropyl), no gene assigned.
- 3 H2O + ahdt -> 3 Phosphate + dhnpt in the cytosol. 2-Amino-4-hydroxy-6-(erythro-1,2,3-trihydroxypropyl), no gene assigned.
- dhnpt -> gcald + 6-hydroxymethyl dihydropterin in the cytosol. 2-Amino-4-hydroxy-6-(D-erythro-1,2,3-trihydroxypropyl)-7,8-, no gene assigned.
- ATP + 6-hydroxymethyl dihydropterin -> AMP + 2-Amino-4-hydroxy-6-hydroxymethyl-7-8-dihydropteridinediphosphate in the cytosol. ATP:2-amino-4-hydroxy-6-hydroxymethyl-7,8-dihydropteridine, no gene assigned.
- 4abz + 6-hydroxymethyl dihydropterin -> H2O + dhpt in the cytosol. 2-Amino-4-hydroxy-6-hydroxymethyl-7,8-dihydropteridine:4-, no gene assigned.
- H2O + Formamidopyrimidine nucleoside triphosphate -> for + 2,5-Diaminopyrimidine nucleoside triphosphate in the cytosol. Formamidopyrimidine nucleoside triphosphate 7,8-8,9-dihydrolase, no gene assigned.

Subsystem: Folate biosynthesis